Tryptophan metabolism in Nitratiruptor sp. (strain SB155-2)
Subsystem of Path2Models BMID000000140801, a genome-scale metabolic model of Nitratiruptor sp. (strain SB155-2). It holds 1 reaction.
The model assigns no subsystems; reactions are grouped by the KEGG pathway of their KEGG reaction, so a group may be only a fragment of its pathway. Arrows are two-way because the pipeline did not curate directions.

1. R04293
   H2O + quinolinate(2-) <=> cis,cis-2-amino-3-(3-oxoprop-1-enyl)but-2-enedioate  (intracellular)